Galactose metabolism in Staphylococcus aureus subsp aureus M013
Subsystem of AGORA2 Staphylococcus aureus subsp aureus M013, a genome-scale metabolic model of Staphylococcus aureus subsp aureus M013, version 2.01. It holds 9 reactions and 6 genes.

1. 6-phospho-beta-galactosidase, EC 3.2.1.85
   H2O + Lactose 6-phosphate <-> 6-Phospho-D-galactose + D-glucose  (cytosol)

2. 6-phospho-beta-galactosidase, EC 3.2.1.85
   H2O + Lactose 6-phosphate <-> 6-Phospho-D-galactose + beta D-glucose  (cytosol)
   Genes: M013TW_RS11150

3. galactose-6-phosphate isomerase, EC 5.3.1.26
   6-Phospho-D-galactose <-> D-Tagatose 6-phosphate  (cytosol)

4. Galactitol-1-phosphate dehydrogenase, EC 1.1.1.251
   Galactitol 1-phosphate + NAD+ <-> H+ + NADH + D-Tagatose 6-phosphate  (cytosol)
   Genes: M013TW_RS01140

5. Galactokinase, EC 2.7.1.6
   ATP + D-Galactose -> ADP + D-galactopyranose 1-phosphate + H+  (cytosol)

6. UDPglucose-Hexose-1-Phosphate Uridylyltransferase, EC 2.7.7.12
   D-galactopyranose 1-phosphate + UDPglucose <-> D-Glucose 1-phosphate + UDP-D-galactose(2-)  (cytosol)

7. UTP-Glucose-1-Phosphate Uridylyltransferase, EC 2.7.7.9
   D-Glucose 1-phosphate + H+ + UTP <-> Diphosphate + UDPglucose  (cytosol)
   Genes: M013TW_RS12790

8. UDPglucose 4-Epimerase, EC 5.1.3.2
   UDPglucose <-> UDP-D-galactose(2-)  (cytosol)
   Genes: M013TW_RS00570 or M013TW_RS00745

9. Tagatose-bisphosphate aldolase, EC 4.1.2.40
   D-Tagatose 1,6-biphosphate <-> Dihydroxyacetone phosphate + Glyceraldehyde 3-phosphate  (cytosol)
   Genes: M013TW_RS11165